Generated from BioCyc Pathway/Genome Database (SystemsBioinformatics/pub-data): queuosine biosynthesis
Organism: an organism or community that the file does not name
4 reactions and 3 genes.

- preQ0 + 2 NADPH + 3 H+ → preQ1 + 2 NADP+ in the CCO-CYTOSOL. queuine:NADP+ oxidoreductase (EC 1.7.1.13), encoded by BP2084. BIOCYC: RXN0-4022
- preQ1 + a guanine34 in tRNA → guanine + a 7-aminomethyl-7-deazaguanosine34 in tRNA in the CCO-CYTOSOL. Q-insertase (EC 2.4.2.29), encoded by BP1049. BIOCYC: RXN0-1321
- a 7-aminomethyl-7-deazaguanosine34 in tRNA + S-adenosyl-L-methionine → an epoxyqueuosine34 in tRNA + L-methionine + adenine + H+ in the CCO-CYTOSOL. S-adenosylmethionine:tRNA ribosyltransferase-isomerase (EC 2.4.99.17), encoded by BP1050. BIOCYC: RXN0-1342
- an epoxyqueuosine34 in tRNA + a reduced electron acceptor → a queuosine34 in tRNA + an oxidized electron acceptor + H2O in the CCO-CYTOSOL. RXN-12104 (EC 1.17.99.6), no gene assigned. BIOCYC: RXN-12104

Genes: BP1050, BP1049, BP2084